PlantCellRBA_with_BIGGid (RBAgroup/RBA-models): genome-scale metabolic model of Arabidopsis thaliana
File PlantCellRBA_with_BIGGid.xml in the GitHub repository RBAgroup/RBA-models.

The model has 788 reactions, 774 metabolites and 951 genes. Metabolites by compartment: chloroplast 306, cytosol 198, mitochondrion 148, extracellular 46, peroxisome 42, nucleus 31, lumen 2, intermembraneSpace 1.

Subsystems (reactions, genes):
- tRNA charging: 65, 56
- transport: 56, 5
- nucleotide metabolism: 55, 26
- export: 29, 18
- Mitochondrial transport of amino acids: 23, 4
- Mitochondrial transport of nucleotides: 21, 12
- pyruvate metabolism: 20, 25
- tRNA export from nucleus: 20, 0
- Peroxisomal transport of amino acids: 19, 1
- Riboflavin metabolism: 18, 14
- Chloroplastic transport of amino acids: 17, 1
- Transport of ions: 16, 39
- Chloroplastic transport of nucleotides: 14, 4
- proline synthesis: 13, 7
- pentose phosphate pathway: 11, 20
- photorespiration: 11, 27
- small molecule exchange with nucleus: 11, 0
- histidine synthesis: 10, 11
- IMP synthesis: 10, 12
- Isoprenoids synthesis: 9, 11
- Transport of ion: 9, 7
- starch degradation: 8, 11
- glycolysis: 8, 29
- NAD(P) metabolism: 8, 8
- Chlorophyll metabolism, Protoporphyrin IX synthesis: 8, 15
- import: 8, 1
- Shikimate pathway: 7, 10
- arginine synthesis: 7, 7
- glutamate synthesis: 7, 8
- glycine synthesis: 7, 16
- lysine synthesis: 7, 11
- Isoprenoids synthesis, mevalonate pathway: 7, 10
- starch synthesis: 6, 14
- cysteine synthesis: 6, 14
- isoleucine synthesis: 6, 8
- leucine synthesis: 6, 13
- methionine synthesis: 6, 15
- tryptophan synthesis: 6, 20
- Chlorophyll metabolism, phytyl-ppi synthesis: 6, 1
- tRNA import in mitochondria: 6, 1
- light reactions: 5, 72
- Calvin-Benson cycle: 5, 16
- tricarboxylic acid cycle: 5, 14
- aspartate synthesis: 5, 10
- glutamate degradation: 5, 9
- proline degradation: 5, 3
- UMP synthesis: 5, 4
- Chlorophyll metabolism, Chlorophyllide a synthesis: 5, 11
- Calvin-Benson cycle, glycolysis: 4, 12
- Calvin-Benson cycle, pentose phosphate pathway: 4, 5
- sucrose synthesis: 4, 9
- gluconeogenesis, glycolysis: 4, 10
- tricarboxylic acid cycle, glyoxylate cycle: 4, 8
- oxidative phosphorylation: 4, 60
- ADN salvage: 4, 9
- sulfur assimilation: 4, 9
- leucine synthesis, valine synthesis: 4, 3
- maintenance: 4, 3
- Chlorophyll metabolism, Siroheme synthesis: 4, 3
- Chloroplastic transport of ions: 4, 1
- Chloroplastic transport of nucleotides, NAD: 4, 1
- sucrose synthesis, gluconeogenesis, glycolysis: 3, 9
- sucrose degradation: 3, 16
- cellulose synthesis: 3, 10
- gluconeogenesis: 3, 10
- pyruvate decarboxylation: 3, 6
- pyrophosphate recycling: 3, 10
- THF recycling: 3, 5
- nitrate assimilation: 3, 3
- alanine synthesis: 3, 4
- glutamine synthesis: 3, 6
- methionine synthesis, threonine synthesis: 3, 3
- serine synthesis: 3, 6
- GMP synthesis: 3, 4
- Isoprenoids synthesis, geranylgeranyl diphosphate synthesis: 3, 9
- Chloroplastic transport of nucleobases: 3, 1
- Mitochondrial transport of ions: 3, 4
- trehalose synthesis: 2, 21
- photorespiration, glycine synthesis: 2, 3
- PRPP synthesis: 2, 5
- actyl-coenzyme A synthesis: 2, 6
- fatty acid synthesis: 2, 6
- Nucleotide salvage pathway: 2, 2
- carbon fixation: 2, 13
- methionine synthesis, THF recycling: 2, 8
- phenylalanine synthesis, tyrosine synthesis: 2, 4
- AMP synthesis: 2, 3
- Chlorophyll metabolism, Chlorophyll a synthesis: 2, 1
- Chlorophyll metabolism, Chlorophyll a-b synthesis: 2, 3
- Mitochondrial transport of nucleotides, NAD: 2, 1
- Mitochondrial transport of cofactors: 2, 1
- starch degradation, sucrose degradation: 1, 2
- sucrose synthesis, sucrose degradation, gluconeogenesis: 1, 2
- sucrose synthesis, sucrose degradation: 1, 3
- sucrose synthesis, sucrose degradation, pyrophosphate recycling: 1, 2
- pyruvate decarboxylation, tricarboxylic acid cycle: 1, 2
- tricarboxylic acid cycle, oxidative phosphorylation: 1, 12
- TRX recycling: 1, 14
- arginine synthesis, UMP synthesis: 1, 2
- arginine synthesis, IMP synthesis, AMP synthesis: 1, 1
- asparagine synthesis, lysine synthesis, methionine synthesis: 1, 3
- isoleucine synthesis, leucine synthesis, valine synthesis: 1, 1
- lysine synthesis, methionine synthesis, threonine synthesis: 1, 5
- phenylalanine synthesis: 1, 6
- serine racemization: 1, 1
- threonine synthesis: 1, 2
- tyrosine synthesis: 1, 2
- valine synthesis: 1, 4
- CTP synthesis: 1, 5
- Pyridoxal-5P metabolism: 1, 4
- Chlorophyll metabolism, Heme B synthesis: 1, 2
- Chlorophyll metabolism, Chlorophyllide b synthesis: 1, 1
- Chlorophyll metabolism, Chlorophyll b synthesis: 1, 1
- Peroxisomal transport of (R)-mevalonate 5-phosphate: 1, 1
- Peroxisomal transport of isopentenyl diphosphate: 1, 1
- Peroxisomal transport of Dimethylallyl diphosphate: 1, 1
- Chloroplastic transport of isopentenyl diphosphate: 1, 1
- Chloroplastic transport of Dimethylallyl diphosphate: 1, 1
- Peroxisomal ADP, ATP transport: 1, 2
- Peroxisomal P transport: 1, 1
- Mitochondrial P transport: 1, 3
- Chloroplast transport of cofactors: 1, 1
- Transport of cofactors: 1, 1
- im-/export: 1, 0